AGORA2 Escherichia coli KTE104: Folate metabolism
Organism: Escherichia coli KTE104
29 reactions and 32 genes.

1. 4-amino-4-deoxychorismate synthase, EC 2.6.1.85
   chorismate + L-glutamine => 4-amino-4-deoxychorismate + L-glutamate  (cytosol)
   Genes: 1169372.3.1823_22.peg or 1169372.3.3572_21.peg

2. 4-aminobenzoate synthase, EC 4.1.3.38
   4-amino-4-deoxychorismate => 4-Aminobenzoate + H+ + Pyruvate  (cytosol)
   Genes: 1169372.3.1154.peg

3. dihydropteroate synthase, EC 2.5.1.15
   2-Amino-4-hydroxy-6-hydroxymethyl-7,8-dihydropteridine + 4-Aminobenzoate => Dihydropteroate + H2O  (cytosol)
   Genes: (WP_000764750.1 or WI5_RS08295) or WP_000445208.1

4. dihydrofolate synthase, EC 6.3.2.12
   ATP + Dihydropteroate + L-glutamate => ADP + 7,8-Dihydrofolate + H+ + phosphate  (cytosol)
   Genes: 1169372.3.2453_11_19.peg

5. dihydrofolate reductase, EC 1.5.1.3
   7,8-Dihydrofolate + NADP+ <=> Folate + NADPH  (cytosol)
   Genes: WI5_RS17825 or (WI5_RS17550 or WP_000624375.1)

6. Dihydrofolate Reductase, EC 1.5.1.3
   7,8-Dihydrofolate + H+ + NADPH <=> NADP+ + 5,6,7,8-Tetrahydrofolate  (cytosol)
   Genes: 1169372.3.47_12.peg

7. 5-Formyltetrahydrofolate:L-glutamate N-formiminotransferase
   5-formyltetrahydrofolate(2-) + L-glutamate <=> H+ + N-Formyl-L-glutamate + 5,6,7,8-Tetrahydrofolate  (cytosol)
   Genes: WI5_RS07775 or WP_000004425.1

8. TetrahydrofolateL-glutamate gamma-ligase (ADP-forming), EC 6.3.2.17
   ATP + L-glutamate + 5,6,7,8-Tetrahydrofolate => ADP + H+ + phosphate + Tetrahydrofolyl-[Glu](2)  (cytosol)
   Genes: 1169372.3.2453_11_19.peg

9. Glutamate formiminotransferase (EC 2.1.2.5) @ Glutamate formyltransferase
   5-Formiminotetrahydrofolate + L-glutamate <=> N-Formimidoyl-L-glutamate + H+ + 5,6,7,8-Tetrahydrofolate  (cytosol)
   Genes: WP_000004425.1 or WI5_RS07775

10. Glycine Cleavage System, EC 2.1.2.10
   Glycine + NAD+ + 5,6,7,8-Tetrahydrofolate => CO2 + 5,10-Methylenetetrahydrofolate + NADH + Ammonium  (cytosol)
   Genes: WI5_RS11785 or WP_001028626.1

11. methylenetetrahydrofolate reductase NADPH2, EC 1.5.1.20
   5-Methyltetrahydrofolate + NADP+ <=> 2 H+ + 5,10-Methylenetetrahydrofolate + NADPH  (cytosol)
   Genes: WP_000007516.1 or WI5_RS03800

12. Methylenetetrahydrofolate Dehydrogenase (NADP), EC 1.5.1.5
   5,10-Methylenetetrahydrofolate + NADP+ <=> 5,10-Methenyltetrahydrofolate + NADPH  (cytosol)
   Genes: WI5_RS00365 and WI5_RS00365

13. aminomethyltransferase
   5-formyltetrahydrofolate(2-) + H+ <=> H2O + 5,10-Methenyltetrahydrofolate  (cytosol)
   Genes: WI5_RS11785 or WP_001028626.1

14. Methenyltetrahydrofolate Cyclohydrolase, EC 3.5.4.9
   H2O + 5,10-Methenyltetrahydrofolate <=> 10-Formyltetrahydrofolate + H+  (cytosol)
   Genes: WI5_RS00365 and WI5_RS00365

15. Folylpolyglutamate Synthetase (10Fthf), EC 6.3.2.17
   10-Formyltetrahydrofolate + ATP + 4 L-glutamate => 10-formyltetrahydrofolate-[Glu](5) + ADP + 3 H2O + H+ + phosphate  (cytosol)
   Genes: WI5_RS12875 and WI5_RS12875

16. formyltetrahydrofolate deformylase, EC 3.5.1.10
   10-Formyltetrahydrofolate + H2O => Formate + H+ + 5,6,7,8-Tetrahydrofolate  (cytosol)
   Genes: WP_000555849.1 or WI5_RS19190

17. rxn03005
   N2-Formyl-N1-(5-phospho-D-ribosyl)glycinamide + 2 H+ + 5,6,7,8-Tetrahydrofolate <=> N1-(5-Phospho-D-ribosyl)glycinamide + H2O + 5,10-Methenyltetrahydrofolate  (cytosol)
   Genes: WP_001028626.1 or WI5_RS11785

18. dihydropteroate synthase, EC 2.5.1.15
   2-Amino-4-hydroxy-6-hydroxymethyl-7,8-dihydropteridine diphosphate + 4-Aminobenzoate => Dihydropteroate + Diphosphate  (cytosol)
   Genes: 1169372.3.3392.peg

19. alkaline phosphatase (Dihydroneopterin), EC 3.1.3.1
   7,8-dihydroneopterin 3-triphosphate(4-) + 3 H2O => Dihydroneopterin + 2 H+ + 3 phosphate  (cytosol)
   Genes: WI5_RS01070 or WP_000814404.1

20. dihydroneopterin aldolase, EC 4.1.2.25
   Dihydroneopterin => 2-Amino-4-hydroxy-6-hydroxymethyl-7,8-dihydropteridine + glycolaldehyde  (cytosol)
   Genes: 1169372.3.3258_7.peg

21. 2-amino-4-hydroxy-6-hydroxymethyldihydropteridine diphosphokinase, EC 2.7.6.3
   2-Amino-4-hydroxy-6-hydroxymethyl-7,8-dihydropteridine + ATP => 2-Amino-4-hydroxy-6-hydroxymethyl-7,8-dihydropteridine diphosphate + AMP + H+  (cytosol)
   Genes: 1169372.3.146.peg

22. Meso-diaminopimelate D-dehydrogenase, EC 1.4.1.16
   meso-2,6-Diaminoheptanedioate + H2O + NADP+ <=> H+ + L-2-Amino-6-oxopimelate + NADPH + Ammonium  (cytosol)
   Genes: 1169372.3.2993.peg

23. Dihydroneopterin triphosphate pyrophosphatase, EC 3.6.1.-
   7,8-dihydroneopterin 3-triphosphate(4-) + H2O => Dihydroneopterin monophosphate + H+ + Diphosphate  (cytosol)

24. Dihydroneopterin monophosphate dephosphorylase, EC 3.6.1.-
   Dihydroneopterin monophosphate + H2O => Dihydroneopterin + phosphate  (cytosol)

25. 5-Formethyltetrahydrofolate Cyclo-Ligase, EC 6.3.3.2
   5-formyltetrahydrofolate(2-) + ATP => ADP + 5,10-Methenyltetrahydrofolate + phosphate  (cytosol)
   Genes: WP_001298273.1 or WI5_RS09910

26. GTP 7, 8-8, 9-Dihydrolase, EC 3.5.4.16
   GTP + H2O => Formamidopyrimidine nucleoside triphosphate  (cytosol)
   Genes: WI5_RS13660 or (WI5_RS05750 or WP_001065680.1)

27. Formamidopyrimidine Nucleoside Triphosphate 7, 8-8, 9-Dihydrolase, EC 3.5.4.16
   Formamidopyrimidine nucleoside triphosphate + H2O => 2,5-Diaminopyrimidine nucleoside triphosphate + Formate + H+  (cytosol)
   Genes: WI5_RS13660 or (WP_001065680.1 or WI5_RS05750)

28. GTP 7, 8-8, 9-Dihydrolase, EC 3.5.4.16
   2,5-Diaminopyrimidine nucleoside triphosphate => 2,5-Diamino-6-(5-triphosphoryl-3,4-trihydroxy-2-oxopentyl)- amino-4-oxopyrimidine  (cytosol)
   Genes: WI5_RS13660 or (WP_001065680.1 or WI5_RS05750)

29. 2-Amino-4-Hydroxy-6- (Erythro-1, 2, 3-Trihydroxypropyl) Dihydropteridine Triphosphate 7, 8-8, 9-Dihydrolase, EC 3.5.4.16
   7,8-dihydroneopterin 3-triphosphate(4-) + H2O => 2,5-Diamino-6-(5-triphosphoryl-3,4-trihydroxy-2-oxopentyl)- amino-4-oxopyrimidine  (cytosol)
   Genes: WI5_RS13660 or (WP_001065680.1 or WI5_RS05750)

Genes: WI5_RS07775, WP_000004425.1, 1169372.3.1154.peg, 1169372.3.1823_22.peg, 1169372.3.3572_21.peg, WI5_RS01070, WP_000814404.1, 1169372.3.2993.peg, WI5_RS17825, WI5_RS17550, WP_000624375.1, 1169372.3.47_12.peg, 1169372.3.2453_11_19.peg, 1169372.3.3258_7.peg, WP_000764750.1, WI5_RS08295, WP_000445208.1, 1169372.3.3392.peg, WI5_RS11785, WP_001028626.1, WI5_RS12875, WP_001298273.1, WI5_RS09910, WP_000555849.1, WI5_RS19190, 1169372.3.146.peg, WP_000007516.1, WI5_RS03800, WI5_RS00365, WI5_RS13660, WI5_RS05750, WP_001065680.1